Fluorobenzoate degradation in Escherichia coli H397
Subsystem of AGORA2 Escherichia coli H397, a genome-scale metabolic model of Escherichia coli H397, version 2.01. It holds 3 reactions and 1 gene.

1. 3-fluorocyclohexadiene-cis,cis-1,2-diol-1-carboxylate:NAD+oxidoreductase (decarboxylating) (3FCHDCOR)
   3-Fluorocyclohexadiene-cis,cis-1,2-diol-1-carboxylate + NAD+ -> 3-Fluorocatechol + CO2 + NADH  (cytosol)
   Genes: WP_000347625.1

2. 4-fluorocyclohexadiene-cis,cis-1,2-diol-1-carboxylate:NAD+oxidoreductase (decarboxylating) (4FCHDCOR)
   4-Fluorocyclohexadiene-cis,cis-1,2-diol-1-carboxylate + NAD+ <-> 4-Fluorocatechol + CO2 + NADH  (cytosol)
   Genes: WP_000347625.1

3. 5-Fluorocyclohexadiene-cis,cis-1,2-diol-1-carboxylate:NAD+oxidoreductase (decarboxylating) (5FCHDCOR)
   5-Fluorocyclohexadiene-cis,cis-1,2-diol-1-carboxylate + NAD+ <-> 4-Fluorocatechol + CO2 + NADH  (cytosol)
   Genes: WP_000347625.1